Beta oxidation of di-unsaturated fatty acids (n-6) (mitochondrial) in Homo sapiens
Subsystem of HOP62 (SysBioChalmers/EnzymeConstrained_humanModels), a genome-scale metabolic model of Homo sapiens. It holds 19 reactions and 15 genes.

reaction | equation | compartment | EC | gene rule | PMID
HMR_3275 | FAD + linoleoyl-CoA → FADH2 + trans,cis,cis-2,9,12-octadecatrienoyl-CoA | mitochondria | 1.3.8.7, 1.3.8.8, 1.3.8.9, 1.3.99.- | ACADVL or ACADM or ACAD9 | 8973539, 10407780, 11356167
HMR_3277 | H2O + trans,cis,cis-2,9,12-octadecatrienoyl-CoA → (3S)-3-hydroxylinoleoyl-CoA | mitochondria | 4.2.1.17 | HADHA and EHHADH and ECHS1 | 9920399, 10407780, 7923814, 9568246
HMR_3278 | (3S)-3-hydroxylinoleoyl-CoA + NAD+ → 3-oxolinoleoyl-CoA + H+ + NADH | mitochondria | 1.1.1.35, 1.1.1.211 | HSD17B10 and HADHA and HADH | 7846063
HMR_3279 | 3-oxolinoleoyl-CoA + CoA → acetyl-CoA + cis,cis-palmito-7,10-dienoyl-CoA | mitochondria | 2.3.1.16, 1.1.1.211 | HADHA and HADHB and ACAA2 | 10407780, 9920399, 7923814, 9568246
HMR_3280 | cis,cis-palmito-7,10-dienoyl-CoA + FAD → FADH2 + trans,cis,cis-2,7,10-hexadecatrienoyl-CoA | mitochondria | 1.3.8.7, 1.3.8.8, 1.3.8.9, 1.3.99.- | ACADVL or ACADM or ACAD9 | 8973539, 10407780, 11356167
HMR_3281 | H2O + trans,cis,cis-2,7,10-hexadecatrienoyl-CoA → (3S)-3-hydroxy-cis,cis-palmito-7,10-dienoyl-CoA | mitochondria | 4.2.1.17 | HADHA and EHHADH and ECHS1 | 9920399, 9568246, 7923814, 10407780, 7775433
HMR_3282 | (3S)-3-hydroxy-cis,cis-palmito-7,10-dienoyl-CoA + NAD+ → 3-oxo-cis,cis-7,10-hexadecadienoyl-CoA + H+ + NADH | mitochondria | 1.1.1.35, 1.1.1.211 | HSD17B10 and HADHA and HADH | 10407780, 7775433
HMR_3283 | 3-oxo-cis,cis-7,10-hexadecadienoyl-CoA + CoA → acetyl-CoA + cis,cis-myristo-5,8-dienoyl-CoA | mitochondria | 2.3.1.16, 1.1.1.211 | HADHA and HADHB and ACAA2 | 10407780, 9568246, 7923814, 9920399, 7775433
HMR_3284 | cis,cis-myristo-5,8-dienoyl-CoA + FAD → FADH2 + trans-2-cis,cis-5,8-tetradecatrienoyl-CoA | mitochondria | 1.3.8.7, 1.3.8.8, 1.3.8.9, 1.3.99.- | ACADVL or ACADM or ACAD9 | 8973539, 10407780, 11356167
HMR_3285 | H2O + trans-2-cis,cis-5,8-tetradecatrienoyl-CoA → 3(S)-hydroxy-(5Z,8Z)-tetradecadienoyl-CoA | mitochondria | 4.2.1.17 | HADHA and EHHADH and ECHS1 | -
HMR_3286 | 3(S)-hydroxy-(5Z,8Z)-tetradecadienoyl-CoA + NAD+ → 3-oxo-cis,cis-5,8-tetradecadienoyl-CoA + H+ + NADH | mitochondria | 1.1.1.35, 1.1.1.211 | HSD17B10 and HADHA and HADH | -
HMR_3287 | 3-oxo-cis,cis-5,8-tetradecadienoyl-CoA + CoA → acetyl-CoA + cis,cis-3,6-dodecadienoyl-CoA | mitochondria | 2.3.1.16, 1.1.1.211 | HADHA and HADHB and ACAA2 | -
HMR_3288 | cis,cis-3,6-dodecadienoyl-CoA → trans,cis-lauro-2,6-dienoyl-CoA | mitochondria | 5.3.3.8, 5.3.3.- | ECH1 or EHHADH or ECI1 or ECI2 | 10407780
HMR_3290 | H2O + trans,cis-lauro-2,6-dienoyl-CoA → (3S)-3-hydroxydodec-cis-6-enoyl-CoA | mitochondria | 4.2.1.17 | HADHA and EHHADH and ECHS1 | 9920399, 10407780, 7923814, 9568246
HMR_3292 | (3S)-3-hydroxydodec-cis-6-enoyl-CoA + NAD+ → 3-oxolaur-6-cis-enoyl-CoA + H+ + NADH | mitochondria | 1.1.1.35, 1.1.1.211 | HSD17B10 and HADHA and HADH | -
HMR_3293 | 3-oxolaur-6-cis-enoyl-CoA + CoA → 4-cis-decenoyl-CoA + acetyl-CoA | mitochondria | 2.3.1.16, 1.1.1.211 | HADHA and HADHB and ACAA2 | 7923814, 9920399, 10407780, 9568246
HMR_3294 | 4-cis-decenoyl-CoA + FAD → 2-trans-4-cis-decadienoyl-CoA + FADH2 | mitochondria | 1.3.8.7, 1.3.8.8, 1.3.8.9, 1.3.99.- | ACADVL or ACADM or ACAD9 | 8973539, 10407780, 11356167
2, 4-Dienoyl Coenzyme A Reductase (NADPH) | 2-trans-4-cis-decadienoyl-CoA + H+ + NADH → NAD+ + trans-3-decenoyl-CoA | mitochondria | 1.3.1.34 | DECR1 or DECR2 | 7775433, 11356164
HMR_3298 | (2E)-decenoyl-CoA ⇌ trans-3-decenoyl-CoA | mitochondria | 5.3.3.8 | ECI1 or ECI2 | 11356164, 7775433

Genes: ACADVL, ACADM, ACAD9, HADHA, EHHADH, ECHS1, HSD17B10, HADH, HADHB, ACAA2, ECH1, ECI1, ECI2, DECR1, DECR2